One subsystem of 1235793.0 (lanl/friendlyNets), a genome-scale metabolic model of Lachnospiraceae bacterium MD335: 13 reactions and 12 genes.
The model file names no subsystems; reactions are grouped by the subsystem or pathway that their identifiers have in BiGG, VMH, KEGG or MetaCyc, so a group may be only a fragment of its pathway.

1. (1S,2R)-1-C-(indol-3-yl)glycerol 3-phosphate D-glyceraldehyde-3-phosphate-lyase, EC 4.1.2.8, 4.2.1.20
   Indoleglycerol phosphate <-> Glyceraldehyde3-phosphate + indol  (cytosol)
   Genes: EOS51659.1 and EOS51660.1

2. L-serine hydro-lyase (adding indole; L-tryptophan-forming), EC 4.2.1.122, 4.2.1.20
   L-Serine + indol -> L-Tryptophan + H2O  (cytosol)
   Genes: EOS51659.1 and EOS51660.1

3. ATP:shikimate 3-phosphotransferase, EC 2.7.1.71
   Shikimate + ATP -> 3-phosphoshikimate + ADP + H+  (cytosol)
   Genes: EOS43894.1 or EOS51931.1

4. Phosphoenolpyruvate:3-phosphoshikimate 5-O-(1-carboxyvinyl)-transferase, EC 2.5.1.19
   Phosphoenolpyruvate + 3-phosphoshikimate <-> Phosphate + 5-O--1-Carboxyvinyl-3-phosphoshikimate  (cytosol)
   Genes: EOS52141.1

5. 5-O-(1-Carboxyvinyl)-3-phosphoshikimate phosphate-lyase (chorismate-forming), EC 4.2.3.5
   5-O--1-Carboxyvinyl-3-phosphoshikimate -> Phosphate + Chorismate  (cytosol)
   Genes: EOS39662.1

6. Chorismate pyruvatemutase, EC 5.4.99.5
   Chorismate -> Prephenate  (cytosol)
   Genes: EOS46353.1 or EOS46353.1

7. Prephenate:NAD+ oxidoreductase(decarboxylating), EC 1.3.1.12
   Prephenate + NAD -> p-hydroxyphenylpyruvate + NADH + CO2  (cytosol)
   Genes: EOS52141.1 or EOS39684.1

8. Prephenate:NADP+ oxidoreductase(decarboxylating), EC 1.3.1.13
   NADP + Prephenate -> NADPH + CO2 + p-hydroxyphenylpyruvate  (cytosol)
   Genes: EOS39684.1

9. prephenate hydro-lyase (decarboxylating; phenylpyruvate-forming), EC 4.2.1.51, 4.2.1.91
   H+ + Prephenate -> Phenylpyruvate + H2O + CO2  (cytosol)
   Genes: EOS46353.1 or EOS46353.1

10. Shikimate:NADP+ 3-oxidoreductase, EC 1.1.1.25, 1.1.1.282
   NADP + Shikimate <-> 3-Dehydroshikimate + NADPH + H+  (cytosol)
   Genes: EOS43893.1

11. Phosphoenolpyruvate:D-erythrose-4-phosphate C-(1-carboxyvinyl)transferase (phosphate hydrolysing, 2-carboxy-2-oxoethyl-forming), EC 2.5.1.54, 4.1.2.15
   H2O + Phosphoenolpyruvate + D-Erythrose4-phosphate -> Phosphate + DAHP  (cytosol)
   Genes: EOS51990.1

12. 2-Dehydro-3-deoxy-D-arabino-heptonate 7-phosphate phosphate-lyase (cyclyzing), EC 4.2.3.4
   DAHP -> 5-Dehydroquinate + Phosphate  (cytosol)
   Genes: EOS46691.1

13. 3-Dehydroquinate hydro-lyase, EC 4.2.1.10
   5-Dehydroquinate -> H2O + 3-Dehydroshikimate  (cytosol)
   Genes: EOS43895.1

Subsystem: Phenylalanine, tyrosine and tryptophan biosynthesis